37923.24 (emmamglass/ProbioticsAndWomensHealth): Tryptophan metabolism
Organism: Rothia kristinae
10 reactions and 10 genes.
The model file names no subsystems; reactions are grouped by the subsystem or pathway that their identifiers have in BiGG, VMH, KEGG or MetaCyc, so a group may be only a fragment of its pathway.
Identifiers like vaa:AX767_15595 are KEGG genes, often of other species, which seem to stand in for this genome's matching genes.

reaction | equation | compartment | EC | gene rule | PMID
rxn34212_c: Arylformamidase | N-Formylkynurenine + H2O <-> Formate + L-Kynurenine + H+ | cytosol | 3.5.1.9 | vaa:AX767_15595 | -
rxn03362_c: Aryl-formylamine amidohydrolase | 5-Hydroxy-N-formylkynurenine + H2O <-> 5-Hydroxykynurenine + Formate + H+ | cytosol | 3.5.1.9 | vaa:AX767_15595 | -
rxn00729_c: N-Formylanthranilate amidohydrolase | Formylanthranilate + H2O <-> Anthranilate + Formate + H+ | cytosol | 3.5.1.9 | vaa:AX767_15595 | -
rxn38702_c: Indole Acetamide Hydrolase | Indole-3-acetamide + H2O -> Indoleacetate + NH3 | cytosol | 3.5.1.4 | mvq:MYVA_1393 or lagg:B0E33_10030 | -
rxn31901_c: Indole-3-acetaldehyde:NAD+ oxidoreductase | Indoleacetaldehyde + H2O + NAD <-> NADH + 2 H+ + Indoleacetate | cytosol | 1.2.1.3 | bme:BMEII0141 | -
rxn11962_c: Hydorogen-peroxide:hydrogen-peroxide oxidoreductase | 2 3-Hydroxyanthranilate + 4 O2 -> 2 O2- + Cinnavalininate + 2 H2O2 + 2 H+ | cytosol | 1.11.1.21, 1.11.1.6 | hda:BB347_06100 or flh:EJ997_12020 or rsa:RSal33209_0845 | -
rxn33618_c: 2-Oxoadipate Dehydrogenase Complex | NAD + CoA + 2-Oxoadipate <-> Glutaryl-CoA + NADH + CO2 | cytosol | 1.2.4.2, 1.8.1.4, 2.3.1.61 | krh:KRH_09450 | -
rxn02084_c: Acetyl-CoA:aralkylamine N-acetyltransferase | Serotonin + Acetyl-CoA -> N-Acetylserotonin + CoA + H+ | cytosol | 2.3.1.87 | mpl:Mpal_2108 | -
rxn02743_c: 2-Aminomuconate Aminohydrolase | o-Aminomuconate + H2O -> 4-Oxalocrotonate + NH3 | cytosol | 3.5.99.5 | sufl:FIL70_14010 | -
rxn33432_c: 5-Hydroxyindoleacetaldehyde:NAD+ oxidoreductase | 5-Hydroxyindoleacetaldehyde + H2O + NAD <-> 5-Hydroxyindoleacetate + NADH + 2 H+ | cytosol | 1.2.1.3 | bme:BMEII0141 | -